Riboflavin, FMN and FAD metabolism in Yersinia pestis Pestoides F
Subsystem of Yersinia_pestis_Pestoides_F_SEED_model (yw595/SEED), a genome-scale metabolic model of Yersinia pestis Pestoides F. It holds 8 reactions and 6 genes.

reaction | equation | compartment | EC | gene rule | PMID
GTP 7,8-8,9-dihydrolase (pyrophosphate-forming) | 3 H2O + GTP → PPi + Formate + H+ + 2,5-Diamino-6-(5'-phosphoribosylamino)-4-pyrimidineone | cytosol | 3.5.4.25 | peg.1044 | -
2,5-Diamino-6-hydroxy-4-(5-phosphoribosylamino)-pyrimidine | H2O + H+ + 2,5-Diamino-6-(5'-phosphoribosylamino)-4-pyrimidineone → NH3 + 5-Amino-6--5-phosphoribosylaminouracil | cytosol | 3.5.4.26 | peg.2796 | -
5-amino-6-(5-phosphoribitylamino)uracil:NADP+ 1'-oxidoreductase | NADP + 5-Amino-6--5-phosphoribitylaminouracil ⇌ NADPH + H+ + 5-Amino-6--5-phosphoribosylaminouracil | cytosol | 1.1.1.193 | peg.2796 | -
3,4-Dihydroxy-2-butanone 4-phosphate synthase | D-Ribulose5-phosphate → Formate + H+ + 3-4-dihydroxy-2-butanone4-phosphate | cytosol | 4.1.99.12 | peg.1044 and peg.611 | -
6,7-Dimethyl-8-(1-D-ribityl)lumazine:6,7-dimethyl-8-(1-D-ribityl) | 4--1-D-Ribitylamino-5-aminouracil + 3-4-dihydroxy-2-butanone4-phosphate ⇌ 2 H2O + Phosphate + H+ + 6-7-Dimethyl-8--1-D-ribityllumazine | cytosol | 2.5.1.78 | peg.2795 | -
6,7-Dimethyl-8-(1-D-ribityl)lumazine:6,7-dimethyl-8-(1-D-ribityl) | 2 6-7-Dimethyl-8--1-D-ribityllumazine → Riboflavin + 4--1-D-Ribitylamino-5-aminouracil | cytosol | 2.5.1.9 | peg.897 | -
ATP:riboflavin 5'-phosphotransferase | ATP + Riboflavin ⇌ ADP + FMN | cytosol | 2.7.1.26 | peg.3110 | -
ATP:FMN adenylyltransferase | ATP + FMN → PPi + FAD | cytosol | 2.7.7.2 | peg.3110 | -

Genes: peg.897, peg.1044, peg.2795, peg.611, peg.2796, peg.3110